One subsystem of KBase model GCF_000092105.1, a genome-scale metabolic model of Planctopirus limnophila DSM 3776: 21 reactions and 28 genes.
The model file names no subsystems; reactions are grouped by the subsystem or pathway that their identifiers have in BiGG, VMH, KEGG or MetaCyc, so a group may be only a fragment of its pathway.

- ATP + Oxaloacetate => ADP + CO2 + Phosphoenolpyruvate in the cytosol. ATP:oxaloacetate carboxy-lyase (transphosphorylating;phosphoenolpyruvate-forming) (EC 4.1.1.49), encoded by PLIM_RS11640.
- ATP + Pyruvate <=> ADP + Phosphoenolpyruvate + H+ in the cytosol. ATP:pyruvate 2-O-phosphotransferase (EC 2.7.1.40), encoded by PLIM_RS16825.
- 2-Phospho-D-glycerate <=> H2O + Phosphoenolpyruvate in the cytosol. 2-phospho-D-glycerate hydro-lyase (phosphoenolpyruvate-forming) (EC 4.2.1.11), encoded by PLIM_RS13380.
- NAD + Phosphate + Glyceraldehyde3-phosphate <=> NADH + H+ + 1,3-Bisphospho-D-glycerate in the cytosol. D-Glyceraldehyde-3-phosphate:NAD+ oxidoreductase(phosphorylating) (EC 1.2.1.12, 1.2.1.59), encoded by PLIM_RS03455.
- ATP + 3-Phosphoglycerate <=> ADP + 1,3-Bisphospho-D-glycerate in the cytosol. ATP:3-phospho-D-glycerate 1-phosphotransferase (EC 2.7.2.3), encoded by PLIM_RS06475.
- NAD + L-Lactate <=> NADH + Pyruvate + H+ in the cytosol. (S)-Lactate:NAD+ oxidoreductase (EC 1.1.1.27), encoded by PLIM_RS09055 and PLIM_RS06215.
- Pyruvate + TPP + H+ => CO2 + 2-Hydroxyethyl-ThPP in the cytosol. pyruvate:thiamin diphosphate acetaldehydetransferase (decarboxylating) (EC 1.2.4.1, 2.2.1.6, 4.1.1.1), encoded by PLIM_RS04635 or (PLIM_RS06155 and PLIM_RS07270) or PLIM_RS18170.
- Lipoamide + 2-Hydroxyethyl-ThPP <=> TPP + S-Acetyldihydrolipoamide in the cytosol. 2-(alpha-Hydroxyethyl)thiamine diphosphate:lipoamide (EC 1.2.4.1), encoded by PLIM_RS18170.
- TPP + Acetaldehyde <=> 2-Hydroxyethyl-ThPP in the cytosol. rxn00544 (EC 4.1.1.1), encoded by PLIM_RS04635.
- Acetyl-CoA + Dihydrolipoamide <=> CoA + S-Acetyldihydrolipoamide in the cytosol. acetyl-CoA:enzyme N6-(dihydrolipoyl)lysine S-acetyltransferase (EC 2.3.1.12), encoded by PLIM_RS18175.
- Glyceraldehyde3-phosphate <=> Glycerone-phosphate in the cytosol. D-glyceraldehyde-3-phosphate aldose-ketose-isomerase (EC 5.3.1.1), encoded by PLIM_RS10585.
- ADPglucose + glycogen(n-1) <=> ADP + Glycogen in the cytosol. glycogen synthase (ADPGlc) (EC 2.4.1.21), encoded by PLIM_RS05860.
- 2-Phospho-D-glycerate <=> 3-Phosphoglycerate in the cytosol. 2-Phospho-D-glycerate 2,3-phosphomutase (EC 5.4.2.1, 5.4.2.11, 5.4.2.12), encoded by PLIM_RS04090.
- NAD + Ethanol <=> NADH + H+ + Acetaldehyde in the cytosol. Ethanol:NAD+ oxidoreductase (EC 1.1.1.1, 1.1.1.71), encoded by PLIM_RS15295 and PLIM_RS03180 and PLIM_RS15115 and PLIM_RS03005.
- H2O + NAD + Acetaldehyde => NADH + Acetate + 2 H+ in the cytosol. Acetaldehyde:NAD+ oxidoreductase (EC 1.2.1.3, 1.2.1.5), encoded by PLIM_RS17105 and PLIM_RS03425 and PLIM_RS09690.
- ATP + CoA + Acetate <=> PPi + AMP + Acetyl-CoA + H+ in the cytosol. Acetate:CoA ligase (AMP-forming) (EC 6.2.1.1), encoded by PLIM_RS21170.
- Glucose-1-phosphate <=> D-glucose-6-phosphate in the cytosol. alpha-D-Glucose 1-phosphate 1,6-phosphomutase (EC 5.4.2.2, 5.4.2.5), encoded by PLIM_RS07290 and PLIM_RS18510.
- D-glucose-6-phosphate <=> beta-D-Glucose 6-phosphate in the cytosol. alpha-D-Glucose 6-phosphate ketol-isomerase (EC 5.1.3.15, 5.3.1.9), encoded by PLIM_RS20540.
- beta-D-Glucose 6-phosphate <=> D-fructose-6-phosphate in the cytosol. beta-D-Glucose 6-phosphate ketol-isomerase (EC 5.3.1.9), encoded by PLIM_RS20540.
- ATP + beta-D-Glucose <=> ADP + H+ + beta-D-Glucose 6-phosphate in the cytosol. ATP:beta-D-glucose 6-phosphotransferase (EC 2.7.1.1, 2.7.1.2), encoded by PLIM_RS07175.
- D-Glucose <=> beta-D-Glucose in the cytosol. D-glucose 1-epimerase (EC 5.1.3.3), encoded by PLIM_RS15460.

Subsystem: Glycolysis / Gluconeogenesis